Betalain biosynthesis in Drosophila melanogaster
Subsystem of Path2Models BMID000000141998, a genome-scale metabolic model of Drosophila melanogaster. It holds 14 reactions and 9 genes.
The model assigns no subsystems; reactions are grouped by the KEGG pathway of their KEGG reaction, so a group may be only a fragment of its pathway. Arrows are two-way because the pipeline did not curate directions.

- H(+) + Miraxanthin-V + H2O <-> dopamine + Betalamic acid in the intracellular. R08835, no gene assigned.
- H(+) + H2O + Betalamic acid <-> 4-(L-Alanin-3-yl)-2-hydroxy-cis,cis-muconate 6-semialdehyde in the intracellular. R08837, no gene assigned.
- H(+) + 4-(L-Alanin-3-yl)-2-hydroxy-cis,cis-muconate 6-semialdehyde <-> L-dopa zwitterion + dioxygen in the intracellular. 3,4-Dihydroxy-L-phenylalanine:oxygen 4,5-oxidoreductase (recyclizing) (EC 1.13.11.-, 1.13.11.29), no gene assigned.
- H(+) + L-dopa zwitterion <-> CO(2) + dopamine in the intracellular. 3,4-Dihydroxy-L-phenylalanine carboxy-lyase (EC 4.1.1.25, 4.1.1.28), encoded by Ddc or MetaCyc_FBGN0025466_MONOMER or MetaCyc_FBGN0050445_MONOMER or MetaCyc_FBGN0050446_MONOMER or MetaCyc_FBGN0000075_MONOMER or MetaCyc_FBGN0000422_MONOMER.
- H(+) + S-adenosyl-L-homocysteine + 3-methoxytyramine <-> S-adenosyl-L-methionine + dopamine in the intracellular. S-Adenosyl-L-methionine:catechol O-methyltransferase (EC 2.1.1.6), no gene assigned.
- L-dopa zwitterion + dioxygen + L-tyrosine zwitterion <-> L-dopaquinone zwitterion + H2O + L-dopa zwitterion in the intracellular. L-Tyrosine,L-dopa:oxygen oxidoreductase (EC 1.10.3.1, 1.14.18.1), encoded by PPO1 or PPO3.
- dioxygen + 2 L-tyrosine zwitterion <-> 2 L-dopa zwitterion in the intracellular. 1,2-Benzenediol:oxygen oxidoreductase (EC 1.10.3.1, 1.14.18.1), encoded by PPO1 or PPO3 or ple.
- H(+) + leucodopachrome <-> L-dopaquinone zwitterion in the intracellular. R02962, no gene assigned.
- 2 H(+) + Betalamic acid + 3-methoxytyramine <-> H(+) + 3-Methoxytyramine-betaxanthin + H2O in the intracellular. R08831, no gene assigned.
- H2O + Betanin <-> H(+) + Betalamic acid + cyclo-dopa 5-O-glucoside in the intracellular. R08820, no gene assigned.
- H2O + Betanidin <-> H(+) + Betalamic acid + leucodopachrome in the intracellular. R08821, no gene assigned.
- H(+) + UDP + cyclo-dopa 5-O-glucoside <-> leucodopachrome + UDP-D-glucose(2-) in the intracellular. UDP-glucose:2,3-dihydro-5,6-dihydroxyindole-2-carboxylate 5-O-beta-D-glucosyltransferase (EC 2.4.1.-), no gene assigned.
- H(+) + UDP + Gomphrenin-I <-> Betanidin + UDP-D-glucose(2-) in the intracellular. UDP-glucose:betanidin 6-O-beta-D-glucosyltransferase (EC 2.4.1.-), no gene assigned.
- H(+) + UDP + Betanin <-> Betanidin + UDP-D-glucose(2-) in the intracellular. UDP-glucose:betanidin 5-O-beta-D-glucosyltransferase (EC 2.4.1.-), no gene assigned.